One subsystem of BL (cumbof/muODE), a genome-scale metabolic model of an organism or community that the file does not name: 24 reactions and 7 genes.

1. (S)-malate hydro-lyase (fumarate-forming), EC 4.2.1.2
   L-Malate <-> H2O + Fumarate  (cytosol)
   Genes: CP001095_1_323
   KEGG R01082; MetaNetX MNXR99705

2. fumarate reductase, EC 1.3.5.1
   Fumarate + Menaquinol 8 -> Succinate + Menaquinone 8  (cytosol)
   Genes: CP001095_1_1756 or CP001095_1_911

3. Succinate:CoA ligase (ADP-forming), EC 6.2.1.5
   ATP + CoA + Succinate <-> Phosphate + ADP + Succinyl-CoA  (cytosol)
   Genes: CP001095_1_1167 and CP001095_1_1168
   KEGG R00405; MetaNetX MNXR104635

4. fumarate reductase complex (i.e. FRD, involved in anaerobic respiration, repressed in aerobic respiration), EC 1.3.5.1
   Succinate + Ubiquinone-8 -> Fumarate + Ubiquinol-8  (cytosol)
   Genes: CP001095_1_1756 or CP001095_1_911

5. fumarate reductase, EC 1.3.5.1
   Fumarate + 2-Demethylmenaquinol 8 -> Succinate + 2-Demethylmenaquinone 8  (cytosol)
   Genes: CP001095_1_1756 or CP001095_1_911

6. Succinic dehydrogenase, EC 1.3.5.1
   Succinate + Ubiquinone-6 -> Fumarate + Ubiquinol-6  (cytosol)
   Genes: CP001095_1_1756 or CP001095_1_911

7. fumarate reductase, EC 1.3.5.1
   Fumarate + Menaquinol6 -> Succinate + Menaquinone6  (cytosol)
   Genes: CP001095_1_1756 or CP001095_1_911

8. succinate dehydrogenase (menaquinol 7:0 proton), EC 1.3.5.1
   Fumarate [cytosol] + mql7 [extracellular space] <-> Succinate [cytosol] + Menaquinone 7 [extracellular space]
   Genes: CP001095_1_1756 or CP001095_1_911

9. succinate dehydrogenase (methylmenaquinol 7: 0proton), EC 1.3.5.1
   Fumarate [cytosol] + methymenaquinol 7 [extracellular space] -> Succinate [cytosol] + methylmenaquinone 7 [extracellular space]
   Genes: CP001095_1_1756 or CP001095_1_911

10. citrate hydroxymutase, EC 4.2.1.3
   Citrate <-> Isocitrate  (cytosol)
   Genes: CP001095_1_932
   KEGG R01324; MetaNetX MNXR95384

11. Isocitrate:NADP+ oxidoreductase (decarboxylating), EC 1.1.1.42
   NADP + Isocitrate -> CO2 + NADPH + 2-Oxoglutarate  (cytosol)
   Genes: CP001095_1_1051
   KEGG R00267; MetaNetX MNXR100781

12. Isocitrate:NADP+ oxidoreductase (decarboxylating), EC 1.1.1.42
   NADP + Isocitrate <-> H+ + NADPH + Oxalosuccinate  (cytosol)
   Genes: CP001095_1_1051
   KEGG R01899; MetaNetX MNXR105340

13. oxalosuccinate carboxy-lyase (2-oxoglutarate-forming), EC 1.1.1.42
   H+ + Oxalosuccinate -> CO2 + 2-Oxoglutarate  (cytosol)
   Genes: CP001095_1_1051
   KEGG R00268; MetaNetX MNXR105305

14. Isocitrate:NADP+ oxidoreductase, EC 1.1.1.42
   NADP + D-threo-Isocitric acid <-> H+ + NADPH + Oxalosuccinate  (cytosol)
   Genes: CP001095_1_1051

15. Isocitrate:NADP+ oxidoreductase, EC 1.1.1.42
   NADP + D-erythro-Isocitric acid <-> H+ + NADPH + Oxalosuccinate  (cytosol)
   Genes: CP001095_1_1051

16. isocitrate hydro-lyase (cis-aconitate-forming), EC 4.2.1.3
   Isocitrate <-> H2O + cis-Aconitate  (cytosol)
   Genes: CP001095_1_932
   KEGG R01900; MetaNetX MNXR95387

17. citrate hydro-lyase (cis-aconitate-forming), EC 4.2.1.3
   Citrate <-> H2O + cis-Aconitate  (cytosol)
   Genes: CP001095_1_932
   KEGG R01325; MetaNetX MNXR95386

18. isocitrate hydro-lyase (cis-aconitate-forming), EC 4.2.1.3
   D-threo-Isocitric acid <-> H2O + cis-Aconitate  (cytosol)
   Genes: CP001095_1_932

19. isocitrate hydro-lyase (cis-aconitate-forming), EC 4.2.1.3
   D-erythro-Isocitric acid <-> H2O + cis-Aconitate  (cytosol)
   Genes: CP001095_1_932

20. Itaconate:CoA ligase (ADP-forming), EC 6.2.1.5
   H+ + ATP + CoA + Itaconate <-> Phosphate + ADP + Itaconyl-CoA  (cytosol)
   Genes: CP001095_1_1167 and CP001095_1_1168
   KEGG R02404; MetaNetX MNXR100884

21. citrate hydroxymutase, EC 4.2.1.3
   Citrate <-> D-threo-Isocitric acid  (cytosol)
   Genes: CP001095_1_932

22. Isocitrate:NADP+ oxidoreductase (decarboxylating), EC 1.1.1.42
   NADP + D-threo-Isocitric acid -> CO2 + NADPH + 2-Oxoglutarate  (cytosol)
   Genes: CP001095_1_1051

23. citrate hydroxymutase, EC 4.2.1.3
   Citrate <-> D-erythro-Isocitric acid  (cytosol)
   Genes: CP001095_1_932

24. Isocitrate:NADP+ oxidoreductase (decarboxylating), EC 1.1.1.42
   NADP + D-erythro-Isocitric acid -> CO2 + NADPH + 2-Oxoglutarate  (cytosol)
   Genes: CP001095_1_1051

Subsystem: reductive TCA cycle I